Organism: Saccharomyces cerevisiae
Category: Metabolite Pathway / Metabolic

## Summary
The biosynthesis of cardiolipin (CL) begins in the endoplasmic reticulum. Glycerone phosphate interacts with an NADPH resulting in the release of NADP and glycerol 3-phosphate. Glycerol 3-phosphate reacts with glycerol-3-phosphate O-acyltransferase resulting in the release of 1-acyl-sn-glycerol 3-phosphate (lysophosphatidic acid or LysoPA). The resulting compound reacts with an acyl-CoA via lysophosphatidate acyltransferase, resulting in the release of a phosphatidic acid (PA or 1,2-diacyl-sn-glycerol 3-phosphate). Phosphatidic acid is transported to the mitochondrial outer membrane. Once in, it gets transported into the mitochondrial inner membrane. The phosphatidic acid reacts with cytidine triphosphate through a phosphatidate cytidyltransferase resulting in the release of a CDP-diacylglycerol (CDP-DG). The resulting compound reacts with a glycerol 3-phosphate through a CDP-diacylglycerol-glycerol-3-phosphate 3-phosphatidyltransferase resulting in the release of cytidine monophosphate and phosphatidylglycerophosphate (PGP). PGP reacts with phosphatidylglycerophosphatase GEP4 resulting in the release of phosphatidylglycerol (PG). PG reacts with a CDP-DG through a cardiolipin synthase resulting in the release of CL and cytidine monophosphate. Cardiolipin remodelling begins with the removal of an acyl chain to form 1-monolysocardiolipin (1-MLCL) via the lipase Cld1p. This is followed by the enzyme Taz1p transferring an acyl chain from a phospholipid (e.g. phosphatidylcholine) to reform cardiolipin.

## Steps
1. Hydrogen Ion + Glycerone phosphate + NADPH => NADP + Glycerol 3-phosphate
2. (2E)-Hexadecenoyl-CoA + Glycerol 3-phosphate => Coenzyme A + 1-palmitoylglycerol 3-phosphate; enzyme: Glycerol-3-phosphate O-acyltransferase (GPT2, SCT1)
3. Palmityl-CoA + 1-palmitoylglycerol 3-phosphate => Coenzyme A + PA(12:0/15:1(9Z)); enzyme: oleoyl-CoA: lysophosphatidate acyltransferase (LOA1, ALE1, TGL4, SLC1, TGL5)
4. Transport: PA(12:0/15:1(9Z)) [Mitochondrial Outer Membrane] => PA(12:0/15:1(9Z)) [Inner Membrane]; transporter: Ups1/Mdm35p heterodimer (UPS1, MDM35)
5. Transport: PA(12:0/15:1(9Z)) [Endoplasmic Reticulum] => PA(12:0/15:1(9Z)) [Mitochondrial Outer Membrane]; transporter: ERMES COMPLEX (MMM1, MDM12, MDM10, MDM34)
6. Cytidine triphosphate + Hydrogen Ion + PA(12:0/15:1(9Z)) => CDP-DG(12:0/15:1(9Z)) + Pyrophosphate; enzyme: Phosphatidate cytidylyltransferase (CDS1, TAM41); EC 2.7.7.41
7. CDP-DG(12:0/15:1(9Z)) + Glycerol 3-phosphate => Cytidine monophosphate + PGP(16:0/16:0) + Hydrogen Ion; enzyme: CDP-diacylglycerol--glycerol-3-phosphate 3-phosphatidyltransferase (PGS1); EC 2.7.8.5
8. Water + PGP(16:0/16:0) => PG(16:0/16:0) + Phosphate; enzyme: Phosphatidylglycerophosphatase GEP4, mitochondrial (GEP4); EC 3.1.3.27
9. PG(16:0/16:0) + CDP-DG(15:1(9Z)/28:0) => Cytidine monophosphate + CL(12:0/15:1(9Z)/15:1(9Z)/28:0) + Hydrogen Ion; enzyme: Cardiolipin synthase (CMP-forming) (CRD1); EC 2.7.8.41
10. CL(12:0/15:1(9Z)/15:1(9Z)/28:0) => CL(12:0/15:1(9Z)/15:1(9Z)/28:0) (the change is not specified)
11. CL(12:0/15:1(9Z)/15:1(9Z)/28:0) => 1-MLCL(0:0/12:0/15:1(9Z)/15:1(9Z)); enzyme: lipase Cldp1 (CENPK1137D_3078)
12. 1-MLCL(0:0/12:0/15:1(9Z)/15:1(9Z)) => 2-MLCL(12:0/15:1(9Z)/15:1(9Z)/0:0)
13. 2-MLCL(12:0/15:1(9Z)/15:1(9Z)/0:0) => 2-MLCL(12:0/15:1(9Z)/15:1(9Z)/0:0) (the change is not specified)
14. 2-MLCL(12:0/15:1(9Z)/15:1(9Z)/0:0) => CL(12:0/15:1(9Z)/15:1(9Z)/28:0); enzyme: transacylase Taz1p (CENPK1137D_1833)

## Proteins
Glycerol-3-phosphate O-acyltransferase 2 (GPT2, P36148); Glycerol-3-phosphate O-acyltransferase 1 (SCT1, P32784); acyl-CoA:lyso-phospholipid acyltransferase (ALE1, Q08548); Probable 1-acyl-sn-glycerol-3-phosphate acyltransferase (SLC1, P33333); Lipase 4 (TGL4, P36165); Lysophosphatidic acid:oleoyl-CoA acyltransferase 1 (LOA1, Q06508); Lipase 5 (TGL5, Q12043); CDP-diacylglycerol--glycerol-3-phosphate 3-phosphatidyltransferase (PGS1, P25578); Phosphatidate cytidylyltransferase, mitochondrial (TAM41, P53230); Phosphatidylglycerophosphatase GEP4, mitochondrial (GEP4, P38812); Protein UPS1, mitochondrial (UPS1, Q05776); Mitochondrial distribution and morphology protein 34 (MDM34, P53083); Phosphatidate cytidylyltransferase (CDS1, P38221); Mitochondrial distribution and morphology protein 35 (MDM35, O60200); Maintenance of mitochondrial morphology protein 1 (MMM1, P41800); Mitochondrial distribution and morphology protein 10 (MDM10, P18409); Mitochondrial distribution and morphology protein 12 (MDM12, Q92328); Cardiolipin synthase (CMP-forming) (CRD1, Q07560); lipase Cldp1 (CENPK1137D_3078, N1P9W4); transacylase Taz1p (CENPK1137D_1833, N1NWI7)

## Metabolites
(2E)-Hexadecenoyl-CoA; 1-MLCL(0:0/12:0/15:1(9Z)/15:1(9Z)); 1-palmitoylglycerol 3-phosphate; 2-MLCL(12:0/15:1(9Z)/15:1(9Z)/0:0); CDP-DG(12:0/15:1(9Z)); CDP-DG(15:1(9Z)/28:0); CL(12:0/15:1(9Z)/15:1(9Z)/28:0); Coenzyme A; Cytidine monophosphate; Cytidine triphosphate; Glycerol 3-phosphate; Glycerone phosphate; Hydrogen Ion; NADP; NADPH; PA(12:0/15:1(9Z)); PG(16:0/16:0); PGP(16:0/16:0); Palmityl-CoA; Phosphate; Pyrophosphate; Water

## References
PMID 8196651, PMID 7961476, PMID 15210723, PMID 7476212, PMID 8789261, PMID 9169874, PMID 11544256, PMID 8196765, PMID 24374639, PMID 7608137, PMID 1332308, PMID 8972579, PMID 8203164

Pathway: Cardiolipin Biosynthesis CL(12:0/15:1(9Z)/15:1(9Z)/28:0) (SMP0006278, PW007076)